One subsystem of EMBL GEMs Rhodobacter sphaeroides ATCC 17025, a genome-scale metabolic model of Rhodobacter sphaeroides ATCC 17025: 5 reactions and 5 genes.
The model file names no subsystems; reactions are grouped by the subsystem or pathway that their identifiers have in BiGG, VMH, KEGG or MetaCyc, so a group may be only a fragment of its pathway.

1. Nicotinate-mononucleotide adenylyltransferase, EC 6.3.5.1
   ATP + Deamino-NAD+ + L-Glutamine + H2O => AMP + L-Glutamate + H+ + Nicotinamide adenine dinucleotide + Diphosphate  (cytosol)
   Genes: WP_011908615.1 or WP_011910002.1

2. Nicotinamide ribonucleotide phosphohydrolase, EC 3.1.3.5
   H2O + NMN => Phosphate + N Ribosylnicotinamide C11H15N2O5  (cytosol)
   Genes: WP_011907147.1 or WP_011910790.1

3. Purine nucleoside phosphorylase, EC 2.4.2.1
   Phosphate + N Ribosylnicotinamide C11H15N2O5 <=> H+ + Nicotinamide + Alpha-D-Ribose 1-phosphate  (cytosol)
   Genes: WP_011909247.1

4. Nucleotide phosphatase, EC 2.4.2.1
   H+ + Nicotinate + Alpha-D-Ribose 1-phosphate => Phosphate + Nicotinate D-ribonucleoside  (cytosol)

5. Nicotinate D-ribonucleotide synthase (ATP), EC 2.7.1.173
   ATP + Nicotinate D-ribonucleoside => ADP + H+ + Nicotinate D-ribonucleotide  (cytosol)
   Genes: WP_011907147.1 or WP_011910790.1

Subsystem: NAD Metabolism